modelSCE_PHO (edkerk/pcSecYeastSpecies): Transport (part 19 of 40)
Organism: Saccharomyces cerevisiae S288C
9745 reactions and 290 genes.
The model file names no subsystems; reactions are grouped by the subsystem or pathway that their identifiers have in BiGG, VMH, KEGG or MetaCyc, so a group may be only a fragment of its pathway.

4617. YEL024W_Post_translation_PSTA_sec_BIP_NEFS_complex
   5 H2O [cytoplasm] + 5 ATP [cytoplasm] + YEL024W_translocate_3 [cytoplasm] -> 5 H+ [cytoplasm] + 5 phosphate [cytoplasm] + 5 ADP [cytoplasm] + YEL024W [endoplasmic reticulum]

4618. YEL024W_DSB_Survaliancecplx formation of misfoled protein_Yos9p_Hrd1p_Hrd3p
   8 Ubiquitin_for_Transfer [cytoplasm] + YEL024W_DSB_misf_G5 [endoplasmic reticulum] -> 8 Ubiquitin [cytoplasm] + YEL024W_DSB_misf_G6 [cytoplasm]

4619. YEL024W_DSB_COPII_common_ERGLA_Sec12p_Sar1p_Sec23p_Sec24p_Erv29p COPII formation
   YEL024W_DSB_COP_coated [endoplasmic reticulum] -> YEL024W_DSB_COP_coated [cytoplasm]

4620. YEL024W_DSB_COPII_common_ERGLA_Ypt1p_Uso1p_bug1p_Bet3p_Bet5p_Trs20p_Trs23p_Trs31p_Trs33p COPII fusion
   H2O [cytoplasm] + GTP [cytoplasm] + YEL024W_DSB_COP_coated [cytoplasm] -> H+ [cytoplasm] + phosphate [cytoplasm] + GDP [cytoplasm] + YEL024W_DSB [Golgi]

4621. YEL024W DSB mature transportFromGolgiToOthercompartment
   YEL024W_DSB_mature [Golgi] -> YEL024W_folding [mitochondrion]

4622. YEL027W Signal peptidase
   H2O [cytoplasm] + YEL027W_translocate_3 [cytoplasm] -> YEL027W [endoplasmic reticulum] + YEL027W_sp [endoplasmic reticulum]

4623. YEL027W_export sp to cytosol
   YEL027W_sp [endoplasmic reticulum] -> YEL027W_sp [cytoplasm]

4624. YEL027W_Survaliancecplx formation of misfoled protein_Yos9p_Hrd1p_Hrd3p
   8 Ubiquitin_for_Transfer [cytoplasm] + YEL027W_misf_G5 [endoplasmic reticulum] -> 8 Ubiquitin [cytoplasm] + YEL027W_misf_G6 [cytoplasm]

4625. YEL027W_COPII_common_ERGLA_Sec12p_Sar1p_Sec23p_Sec24p_Erv29p COPII formation
   YEL027W_COP_coated [endoplasmic reticulum] -> YEL027W_COP_coated [cytoplasm]

4626. YEL027W_COPII_common_ERGLA_Ypt1p_Uso1p_bug1p_Bet3p_Bet5p_Trs20p_Trs23p_Trs31p_Trs33p COPII fusion
   H2O [cytoplasm] + GTP [cytoplasm] + YEL027W_COP_coated [cytoplasm] -> H+ [cytoplasm] + phosphate [cytoplasm] + GDP [cytoplasm] + YEL027W [Golgi]

4627. YEL027W_mature_Direct vacuol transit pathway_Apl6p_Aps3p_Apm3p_Apl5p_Vam3p_Clc1p_Chc1p_Arf1p_Swa2p_Vps1p
   4 H2O [cytoplasm] + 4 GTP [cytoplasm] + YEL027W_mature [Golgi] -> 4 H+ [cytoplasm] + 4 phosphate [cytoplasm] + 4 GDP [cytoplasm] + YEL027W_folding [vacuolar membrane]

4628. YEL031W_Post_translation_PSTA_sec_BIP_NEFS_complex
   30 H2O [cytoplasm] + 30 ATP [cytoplasm] + YEL031W_translocate_3 [cytoplasm] -> 30 H+ [cytoplasm] + 30 phosphate [cytoplasm] + 30 ADP [cytoplasm] + YEL031W [endoplasmic reticulum]

4629. YEL031W_Survaliancecplx formation of misfoled protein_Yos9p_Hrd1p_Hrd3p
   8 Ubiquitin_for_Transfer [cytoplasm] + YEL031W_misf_G5 [endoplasmic reticulum] -> 8 Ubiquitin [cytoplasm] + YEL031W_misf_G6 [cytoplasm]

4630. YEL031W_COPII_common_ERGLA_Sec12p_Sar1p_Sec23p_Sec24p_Erv29p COPII formation
   YEL031W_COP_coated [endoplasmic reticulum] -> YEL031W_COP_coated [cytoplasm]

4631. YEL031W_COPII_common_ERGLA_Ypt1p_Uso1p_bug1p_Bet3p_Bet5p_Trs20p_Trs23p_Trs31p_Trs33p COPII fusion
   H2O [cytoplasm] + GTP [cytoplasm] + YEL031W_COP_coated [cytoplasm] -> H+ [cytoplasm] + phosphate [cytoplasm] + GDP [cytoplasm] + YEL031W [Golgi]

4632. YEL031W mature LDSV Arf1p Sec3p Sec5p Sec6p Sec8p Sec10p Sec15p Exo70p Exo84p Sec4p Chc1p Clc1p
   H2O [cytoplasm] + GTP [cytoplasm] + YEL031W_mature [Golgi] -> H+ [cytoplasm] + phosphate [cytoplasm] + GDP [cytoplasm] + YEL031W_folding [cell envelope]

4633. r_4181_fwd_complex_formation
   YEL031W_folding [cell envelope] -> r_4181_fwd_complex [cytoplasm]

4634. r_4181_rvs_complex_formation
   YEL031W_folding [cell envelope] -> r_4181_rvs_complex [cytoplasm]

4635. Importing YEL039C into m
   YEL039C_peptide [cytoplasm] -> YEL039C_peptide [mitochondrion]

4636. export YEL039C subunit from m
   YEL039C_subunit [mitochondrion] -> YEL039C_subunit [cytoplasm]

4637. YEL042W Signal peptidase
   H2O [cytoplasm] + YEL042W_translocate_3 [cytoplasm] -> YEL042W [endoplasmic reticulum] + YEL042W_sp [endoplasmic reticulum]

4638. YEL042W_export sp to cytosol
   YEL042W_sp [endoplasmic reticulum] -> YEL042W_sp [cytoplasm]

4639. YEL042W_M9_Survaliancecplx formation of misfoled protein_Yos9p_Hrd1p_Hrd3p
   8 Ubiquitin_for_Transfer [cytoplasm] + YEL042W_M9_misf_G5 [endoplasmic reticulum] -> 8 Ubiquitin [cytoplasm] + YEL042W_M9_misf_G6 [cytoplasm]

4640. YEL042W M9 ERAD sec Dsk2p Rad23p Png1p Uba1p complex
   YEL042W_M9_misf_G6 [cytoplasm] -> 6 N-acetyl-alpha-D-glucosamine 1-phosphate [cytoplasm] + 21 D-mannose [endoplasmic reticulum] + YEL042W_misfolding [cytoplasm]

4641. YEL042W_M8_COPII_common_ERGLA_Sec12p_Sar1p_Sec23p_Sec24p_Erv29p COPII formation
   YEL042W_M8_COP_coated [endoplasmic reticulum] -> YEL042W_M8_COP_coated [cytoplasm]

4642. YEL042W_M8_COPII_common_ERGLA_Ypt1p_Uso1p_bug1p_Bet3p_Bet5p_Trs20p_Trs23p_Trs31p_Trs33p COPII fusion
   H2O [cytoplasm] + GTP [cytoplasm] + YEL042W_M8_COP_coated [cytoplasm] -> H+ [cytoplasm] + phosphate [cytoplasm] + GDP [cytoplasm] + YEL042W_M8 [Golgi]

4643. YEL042W M8 GNG G4 mature transportFromGolgiToOthercompartment
   YEL042W_M8_GNG_G4_mature [Golgi] -> YEL042W_folding [Golgi membrane]

4644. r_0791_complex_formation
   YEL042W_folding [Golgi membrane] -> r_0791_complex [cytoplasm]

4645. r_0810_complex_formation
   YEL042W_folding [Golgi membrane] -> r_0810_complex [cytoplasm]

4646. YEL051W_Post_translation_PSTA_sec_BIP_NEFS_complex
   6 H2O [cytoplasm] + 6 ATP [cytoplasm] + YEL051W_translocate_3 [cytoplasm] -> 6 H+ [cytoplasm] + 6 phosphate [cytoplasm] + 6 ADP [cytoplasm] + YEL051W [endoplasmic reticulum]

4647. YEL051W_Survaliancecplx formation of misfoled protein_Yos9p_Hrd1p_Hrd3p
   8 Ubiquitin_for_Transfer [cytoplasm] + YEL051W_misf_G5 [endoplasmic reticulum] -> 8 Ubiquitin [cytoplasm] + YEL051W_misf_G6 [cytoplasm]

4648. YEL051W_COPII_common_ERGLA_Sec12p_Sar1p_Sec23p_Sec24p_Erv29p COPII formation
   YEL051W_COP_coated [endoplasmic reticulum] -> YEL051W_COP_coated [cytoplasm]

4649. YEL051W_COPII_common_ERGLA_Ypt1p_Uso1p_bug1p_Bet3p_Bet5p_Trs20p_Trs23p_Trs31p_Trs33p COPII fusion
   H2O [cytoplasm] + GTP [cytoplasm] + YEL051W_COP_coated [cytoplasm] -> H+ [cytoplasm] + phosphate [cytoplasm] + GDP [cytoplasm] + YEL051W [Golgi]

4650. YEL051W mature CPYI Gga1p Gga2p Arf1p Apl4p Apl2p Apm1p Aps1p Chc1p Clc1p Pep12p Vps45p Vps5p Swa2p
   4 H2O [cytoplasm] + 4 GTP [cytoplasm] + YEL051W_mature [Golgi] -> 4 H+ [cytoplasm] + 4 phosphate [cytoplasm] + 4 GDP [cytoplasm] + YEL051W_mature_CPY_G1 [vacuole]

4651. YEL051W mature CPYII Vps4p Vps27p Apl6p Aps3p Apm3p Apl5p Vam3p
   H2O [cytoplasm] + ATP [cytoplasm] + YEL051W_mature_CPY_G1 [vacuole] -> H+ [cytoplasm] + phosphate [cytoplasm] + ADP [cytoplasm] + YEL051W_folding [vacuole]

4652. Importing YEL058W into n
   YEL058W_peptide [cytoplasm] -> YEL058W_peptide [nucleus]

4653. export YEL058W subunit from n
   YEL058W_subunit [nucleus] -> YEL058W_subunit [cytoplasm]

4654. YEL063C_Post_translation_PSTA_sec_BIP_NEFS_complex
   15 H2O [cytoplasm] + 15 ATP [cytoplasm] + YEL063C_translocate_3 [cytoplasm] -> 15 H+ [cytoplasm] + 15 phosphate [cytoplasm] + 15 ADP [cytoplasm] + YEL063C [endoplasmic reticulum]

4655. YEL063C_Survaliancecplx formation of misfoled protein_Yos9p_Hrd1p_Hrd3p
   8 Ubiquitin_for_Transfer [cytoplasm] + YEL063C_misf_G5 [endoplasmic reticulum] -> 8 Ubiquitin [cytoplasm] + YEL063C_misf_G6 [cytoplasm]

4656. YEL063C_COPII_common_ERGLA_Sec12p_Sar1p_Sec23p_Sec24p_Erv29p COPII formation
   YEL063C_COP_coated [endoplasmic reticulum] -> YEL063C_COP_coated [cytoplasm]

4657. YEL063C_COPII_common_ERGLA_Ypt1p_Uso1p_bug1p_Bet3p_Bet5p_Trs20p_Trs23p_Trs31p_Trs33p COPII fusion
   H2O [cytoplasm] + GTP [cytoplasm] + YEL063C_COP_coated [cytoplasm] -> H+ [cytoplasm] + phosphate [cytoplasm] + GDP [cytoplasm] + YEL063C [Golgi]

4658. YEL063C mature LDSV Arf1p Sec3p Sec5p Sec6p Sec8p Sec10p Sec15p Exo70p Exo84p Sec4p Chc1p Clc1p
   H2O [cytoplasm] + GTP [cytoplasm] + YEL063C_mature [Golgi] -> H+ [cytoplasm] + phosphate [cytoplasm] + GDP [cytoplasm] + YEL063C_folding [cell envelope]

4659. r_1184_1_fwd_complex_formation
   YEL063C_folding [cell envelope] -> r_1184_1_fwd_complex [cytoplasm]

4660. r_1184_1_rvs_complex_formation
   YEL063C_folding [cell envelope] -> r_1184_1_rvs_complex [cytoplasm]

4661. r_1238_1_fwd_complex_formation
   YEL063C_folding [cell envelope] -> r_1238_1_fwd_complex [cytoplasm]

4662. r_1238_1_rvs_complex_formation
   YEL063C_folding [cell envelope] -> r_1238_1_rvs_complex [cytoplasm]

4663. YEL069C_Post_translation_PSTA_sec_BIP_NEFS_complex
   14 H2O [cytoplasm] + 14 ATP [cytoplasm] + YEL069C_translocate_3 [cytoplasm] -> 14 H+ [cytoplasm] + 14 phosphate [cytoplasm] + 14 ADP [cytoplasm] + YEL069C [endoplasmic reticulum]

4664. YEL069C_Survaliancecplx formation of misfoled protein_Yos9p_Hrd1p_Hrd3p
   8 Ubiquitin_for_Transfer [cytoplasm] + YEL069C_misf_G5 [endoplasmic reticulum] -> 8 Ubiquitin [cytoplasm] + YEL069C_misf_G6 [cytoplasm]

4665. YEL069C_COPII_common_ERGLA_Sec12p_Sar1p_Sec23p_Sec24p_Erv29p COPII formation
   YEL069C_COP_coated [endoplasmic reticulum] -> YEL069C_COP_coated [cytoplasm]

4666. YEL069C_COPII_common_ERGLA_Ypt1p_Uso1p_bug1p_Bet3p_Bet5p_Trs20p_Trs23p_Trs31p_Trs33p COPII fusion
   H2O [cytoplasm] + GTP [cytoplasm] + YEL069C_COP_coated [cytoplasm] -> H+ [cytoplasm] + phosphate [cytoplasm] + GDP [cytoplasm] + YEL069C [Golgi]

4667. YEL069C mature LDSV Arf1p Sec3p Sec5p Sec6p Sec8p Sec10p Sec15p Exo70p Exo84p Sec4p Chc1p Clc1p
   H2O [cytoplasm] + GTP [cytoplasm] + YEL069C_mature [Golgi] -> H+ [cytoplasm] + phosphate [cytoplasm] + GDP [cytoplasm] + YEL069C_folding [cell envelope]

4668. r_1134_5_complex_formation
   YEL069C_folding [cell envelope] -> r_1134_5_complex [cytoplasm]

4669. r_1139_5_complex_formation
   YEL069C_folding [cell envelope] -> r_1139_5_complex [cytoplasm]

4670. r_1166_7_complex_formation
   YEL069C_folding [cell envelope] -> r_1166_7_complex [cytoplasm]

4671. r_1717_2_fwd_complex_formation
   YEL069C_folding [cell envelope] -> r_1717_2_fwd_complex [cytoplasm]

4672. r_1717_2_rvs_complex_formation
   YEL069C_folding [cell envelope] -> r_1717_2_rvs_complex [cytoplasm]

4673. r_1908_2_fwd_complex_formation
   YEL069C_folding [cell envelope] -> r_1908_2_fwd_complex [cytoplasm]

4674. r_1908_2_rvs_complex_formation
   YEL069C_folding [cell envelope] -> r_1908_2_rvs_complex [cytoplasm]

4675. r_1910_5_fwd_complex_formation
   YEL069C_folding [cell envelope] -> r_1910_5_fwd_complex [cytoplasm]

4676. r_1910_5_rvs_complex_formation
   YEL069C_folding [cell envelope] -> r_1910_5_rvs_complex [cytoplasm]

4677. r_4395_5_fwd_complex_formation
   YEL069C_folding [cell envelope] -> r_4395_5_fwd_complex [cytoplasm]

4678. r_4395_5_rvs_complex_formation
   YEL069C_folding [cell envelope] -> r_4395_5_rvs_complex [cytoplasm]

4679. YER005W_Post_translation_PSTA_sec_BIP_NEFS_complex
   16 H2O [cytoplasm] + 16 ATP [cytoplasm] + YER005W_translocate_3 [cytoplasm] -> 16 H+ [cytoplasm] + 16 phosphate [cytoplasm] + 16 ADP [cytoplasm] + YER005W [endoplasmic reticulum]

4680. YER005W_Survaliancecplx formation of misfoled protein_Yos9p_Hrd1p_Hrd3p
   8 Ubiquitin_for_Transfer [cytoplasm] + YER005W_misf_G5 [endoplasmic reticulum] -> 8 Ubiquitin [cytoplasm] + YER005W_misf_G6 [cytoplasm]

4681. YER005W_COPII_common_ERGLA_Sec12p_Sar1p_Sec23p_Sec24p_Erv29p COPII formation
   YER005W_COP_coated [endoplasmic reticulum] -> YER005W_COP_coated [cytoplasm]

4682. YER005W_COPII_common_ERGLA_Ypt1p_Uso1p_bug1p_Bet3p_Bet5p_Trs20p_Trs23p_Trs31p_Trs33p COPII fusion
   H2O [cytoplasm] + GTP [cytoplasm] + YER005W_COP_coated [cytoplasm] -> H+ [cytoplasm] + phosphate [cytoplasm] + GDP [cytoplasm] + YER005W [Golgi]

4683. YER005W mature transportFromGolgiToOthercompartment
   YER005W_mature [Golgi] -> YER005W_folding [Golgi membrane]

4684. r_0227_3_complex_formation
   YER005W_folding [Golgi membrane] -> r_0227_3_complex [cytoplasm]

4685. r_0788_complex_formation
   YER005W_folding [Golgi membrane] -> r_0788_complex [cytoplasm]

4686. r_0789_complex_formation
   YER005W_folding [Golgi membrane] -> r_0789_complex [cytoplasm]

4687. r_0790_complex_formation
   YER005W_folding [Golgi membrane] -> r_0790_complex [cytoplasm]

4688. r_0792_complex_formation
   YER005W_folding [Golgi membrane] -> r_0792_complex [cytoplasm]

4689. r_0793_complex_formation
   YER005W_folding [Golgi membrane] -> r_0793_complex [cytoplasm]

4690. r_0804_3_complex_formation
   YER005W_folding [Golgi membrane] -> r_0804_3_complex [cytoplasm]

4691. r_0805_complex_formation
   YER005W_folding [Golgi membrane] -> r_0805_complex [cytoplasm]

4692. r_0806_complex_formation
   YER005W_folding [Golgi membrane] -> r_0806_complex [cytoplasm]

4693. r_0807_complex_formation
   YER005W_folding [Golgi membrane] -> r_0807_complex [cytoplasm]

4694. Importing YER014W into m
   YER014W_peptide [cytoplasm] -> YER014W_peptide [mitochondrion]

4695. export YER014W subunit from m
   YER014W_subunit [mitochondrion] -> YER014W_subunit [cytoplasm]

4696. YER019W_Post_translation_PSTA_sec_BIP_NEFS_complex
   12 H2O [cytoplasm] + 12 ATP [cytoplasm] + YER019W_translocate_3 [cytoplasm] -> 12 H+ [cytoplasm] + 12 phosphate [cytoplasm] + 12 ADP [cytoplasm] + YER019W [endoplasmic reticulum]

4697. YER019W_Survaliancecplx formation of misfoled protein_Yos9p_Hrd1p_Hrd3p
   8 Ubiquitin_for_Transfer [cytoplasm] + YER019W_misf_G5 [endoplasmic reticulum] -> 8 Ubiquitin [cytoplasm] + YER019W_misf_G6 [cytoplasm]

4698. YER019W_COPII_common_ERGLA_Sec12p_Sar1p_Sec23p_Sec24p_Erv29p COPII formation
   YER019W_COP_coated [endoplasmic reticulum] -> YER019W_COP_coated [cytoplasm]

4699. YER019W_COPII_common_ERGLA_Ypt1p_Uso1p_bug1p_Bet3p_Bet5p_Trs20p_Trs23p_Trs31p_Trs33p COPII fusion
   H2O [cytoplasm] + GTP [cytoplasm] + YER019W_COP_coated [cytoplasm] -> H+ [cytoplasm] + phosphate [cytoplasm] + GDP [cytoplasm] + YER019W [Golgi]

4700. YER019W mature LDSV Arf1p Sec3p Sec5p Sec6p Sec8p Sec10p Sec15p Exo70p Exo84p Sec4p Chc1p Clc1p
   H2O [cytoplasm] + GTP [cytoplasm] + YER019W_mature [Golgi] -> H+ [cytoplasm] + phosphate [cytoplasm] + GDP [cytoplasm] + YER019W_folding [cell envelope]

4701. r_0596_complex_formation
   YER019W_folding [cell envelope] -> r_0596_complex [cytoplasm]

4702. r_0597_complex_formation
   YER019W_folding [cell envelope] -> r_0597_complex [cytoplasm]

4703. r_0598_complex_formation
   YER019W_folding [cell envelope] -> r_0598_complex [cytoplasm]

4704. r_0599_complex_formation
   YER019W_folding [cell envelope] -> r_0599_complex [cytoplasm]

4705. r_0600_complex_formation
   YER019W_folding [cell envelope] -> r_0600_complex [cytoplasm]

4706. r_0601_complex_formation
   YER019W_folding [cell envelope] -> r_0601_complex [cytoplasm]

4707. r_0602_complex_formation
   YER019W_folding [cell envelope] -> r_0602_complex [cytoplasm]

4708. r_0603_complex_formation
   YER019W_folding [cell envelope] -> r_0603_complex [cytoplasm]

4709. r_0604_complex_formation
   YER019W_folding [cell envelope] -> r_0604_complex [cytoplasm]

4710. r_0605_complex_formation
   YER019W_folding [cell envelope] -> r_0605_complex [cytoplasm]

4711. r_0606_complex_formation
   YER019W_folding [cell envelope] -> r_0606_complex [cytoplasm]

4712. r_0607_complex_formation
   YER019W_folding [cell envelope] -> r_0607_complex [cytoplasm]

4713. r_0608_complex_formation
   YER019W_folding [cell envelope] -> r_0608_complex [cytoplasm]

4714. r_0609_complex_formation
   YER019W_folding [cell envelope] -> r_0609_complex [cytoplasm]

4715. r_0610_complex_formation
   YER019W_folding [cell envelope] -> r_0610_complex [cytoplasm]

4716. r_0611_complex_formation
   YER019W_folding [cell envelope] -> r_0611_complex [cytoplasm]

4717. r_0612_complex_formation
   YER019W_folding [cell envelope] -> r_0612_complex [cytoplasm]

4718. r_0613_complex_formation
   YER019W_folding [cell envelope] -> r_0613_complex [cytoplasm]

4719. r_0614_complex_formation
   YER019W_folding [cell envelope] -> r_0614_complex [cytoplasm]

4720. r_0615_complex_formation
   YER019W_folding [cell envelope] -> r_0615_complex [cytoplasm]

4721. r_0616_complex_formation
   YER019W_folding [cell envelope] -> r_0616_complex [cytoplasm]

4722. r_0617_complex_formation
   YER019W_folding [cell envelope] -> r_0617_complex [cytoplasm]

4723. r_0618_complex_formation
   YER019W_folding [cell envelope] -> r_0618_complex [cytoplasm]

4724. r_0619_complex_formation
   YER019W_folding [cell envelope] -> r_0619_complex [cytoplasm]

4725. r_0620_complex_formation
   YER019W_folding [cell envelope] -> r_0620_complex [cytoplasm]

4726. r_0621_complex_formation
   YER019W_folding [cell envelope] -> r_0621_complex [cytoplasm]

4727. r_0622_complex_formation
   YER019W_folding [cell envelope] -> r_0622_complex [cytoplasm]

4728. r_0623_complex_formation
   YER019W_folding [cell envelope] -> r_0623_complex [cytoplasm]

4729. r_0624_complex_formation
   YER019W_folding [cell envelope] -> r_0624_complex [cytoplasm]

4730. r_0625_complex_formation
   YER019W_folding [cell envelope] -> r_0625_complex [cytoplasm]

4731. r_0626_complex_formation
   YER019W_folding [cell envelope] -> r_0626_complex [cytoplasm]

4732. r_0627_complex_formation
   YER019W_folding [cell envelope] -> r_0627_complex [cytoplasm]

4733. r_0628_complex_formation
   YER019W_folding [cell envelope] -> r_0628_complex [cytoplasm]

4734. r_0629_complex_formation
   YER019W_folding [cell envelope] -> r_0629_complex [cytoplasm]

4735. r_0630_complex_formation
   YER019W_folding [cell envelope] -> r_0630_complex [cytoplasm]

4736. r_0631_complex_formation
   YER019W_folding [cell envelope] -> r_0631_complex [cytoplasm]

4737. r_0632_complex_formation
   YER019W_folding [cell envelope] -> r_0632_complex [cytoplasm]

4738. r_0633_complex_formation
   YER019W_folding [cell envelope] -> r_0633_complex [cytoplasm]

4739. r_0634_complex_formation
   YER019W_folding [cell envelope] -> r_0634_complex [cytoplasm]

4740. r_0635_complex_formation
   YER019W_folding [cell envelope] -> r_0635_complex [cytoplasm]

4741. r_0636_complex_formation
   YER019W_folding [cell envelope] -> r_0636_complex [cytoplasm]

4742. r_0637_complex_formation
   YER019W_folding [cell envelope] -> r_0637_complex [cytoplasm]

4743. r_0638_complex_formation
   YER019W_folding [cell envelope] -> r_0638_complex [cytoplasm]

4744. r_0639_complex_formation
   YER019W_folding [cell envelope] -> r_0639_complex [cytoplasm]

4745. r_0640_complex_formation
   YER019W_folding [cell envelope] -> r_0640_complex [cytoplasm]

4746. r_0641_complex_formation
   YER019W_folding [cell envelope] -> r_0641_complex [cytoplasm]

4747. r_0642_complex_formation
   YER019W_folding [cell envelope] -> r_0642_complex [cytoplasm]

4748. r_0643_complex_formation
   YER019W_folding [cell envelope] -> r_0643_complex [cytoplasm]

4749. r_0644_complex_formation
   YER019W_folding [cell envelope] -> r_0644_complex [cytoplasm]

4750. r_0645_complex_formation
   YER019W_folding [cell envelope] -> r_0645_complex [cytoplasm]

4751. YER026C_Post_translation_PSTA_sec_BIP_NEFS_complex
   7 H2O [cytoplasm] + 7 ATP [cytoplasm] + YER026C_translocate_3 [cytoplasm] -> 7 H+ [cytoplasm] + 7 phosphate [cytoplasm] + 7 ADP [cytoplasm] + YER026C [endoplasmic reticulum]

4752. YER026C_Survaliancecplx formation of misfoled protein_Yos9p_Hrd1p_Hrd3p
   8 Ubiquitin_for_Transfer [cytoplasm] + YER026C_misf_G5 [endoplasmic reticulum] -> 8 Ubiquitin [cytoplasm] + YER026C_misf_G6 [cytoplasm]

4753. YER026C_COPII_common_ERGLA_Sec12p_Sar1p_Sec23p_Sec24p_Erv29p COPII formation
   YER026C_COP_coated [endoplasmic reticulum] -> YER026C_COP_coated [cytoplasm]

4754. YER026C_COPII_common_ERGLA_Ypt1p_Uso1p_bug1p_Bet3p_Bet5p_Trs20p_Trs23p_Trs31p_Trs33p COPII fusion
   H2O [cytoplasm] + GTP [cytoplasm] + YER026C_COP_coated [cytoplasm] -> H+ [cytoplasm] + phosphate [cytoplasm] + GDP [cytoplasm] + YER026C [Golgi]

4755. YER026C mature GLER COPI formation Arf1p Gea1p Gea2p Rer1p Erd2p Cop1p Sec26p Sec27p Sec21p Ret2p Sec28p Ret3p
   2 H2O [cytoplasm] + 2 GTP [cytoplasm] + YER026C_mature [Golgi] -> 2 H+ [cytoplasm] + 2 phosphate [cytoplasm] + 2 GDP [cytoplasm] + YER026C_mature_COPI_G1 [cytoplasm]

4756. YER026C mature GLER COPI uncoating and fission Rer1p Ret2p Cop1p Sec27p Sec21p Bet1p
   YER026C_mature_COPI_G1 [cytoplasm] -> YER026C_mature [endoplasmic reticulum]

4757. Importing YER037W into n
   YER037W_peptide [cytoplasm] -> YER037W_peptide [nucleus]

4758. export YER037W subunit from n
   YER037W_subunit [nucleus] -> YER037W_subunit [cytoplasm]

4759. Importing YER042W into n
   YER042W_peptide [cytoplasm] -> YER042W_peptide [nucleus]

4760. export YER042W subunit from n
   YER042W_subunit [nucleus] -> YER042W_subunit [cytoplasm]

4761. Importing YER053C into m
   YER053C_peptide [cytoplasm] -> YER053C_peptide [mitochondrion]

4762. export YER053C subunit from m
   YER053C_subunit [mitochondrion] -> YER053C_subunit [cytoplasm]

4763. YER056C_Post_translation_PSTA_sec_BIP_NEFS_complex
   13 H2O [cytoplasm] + 13 ATP [cytoplasm] + YER056C_translocate_3 [cytoplasm] -> 13 H+ [cytoplasm] + 13 phosphate [cytoplasm] + 13 ADP [cytoplasm] + YER056C [endoplasmic reticulum]

4764. YER056C_Survaliancecplx formation of misfoled protein_Yos9p_Hrd1p_Hrd3p
   8 Ubiquitin_for_Transfer [cytoplasm] + YER056C_misf_G5 [endoplasmic reticulum] -> 8 Ubiquitin [cytoplasm] + YER056C_misf_G6 [cytoplasm]

4765. YER056C_COPII_common_ERGLA_Sec12p_Sar1p_Sec23p_Sec24p_Erv29p COPII formation
   YER056C_COP_coated [endoplasmic reticulum] -> YER056C_COP_coated [cytoplasm]

4766. YER056C_COPII_common_ERGLA_Ypt1p_Uso1p_bug1p_Bet3p_Bet5p_Trs20p_Trs23p_Trs31p_Trs33p COPII fusion
   H2O [cytoplasm] + GTP [cytoplasm] + YER056C_COP_coated [cytoplasm] -> H+ [cytoplasm] + phosphate [cytoplasm] + GDP [cytoplasm] + YER056C [Golgi]

4767. YER056C mature LDSV Arf1p Sec3p Sec5p Sec6p Sec8p Sec10p Sec15p Exo70p Exo84p Sec4p Chc1p Clc1p
   H2O [cytoplasm] + GTP [cytoplasm] + YER056C_mature [Golgi] -> H+ [cytoplasm] + phosphate [cytoplasm] + GDP [cytoplasm] + YER056C_folding [cell envelope]

4768. r_1108_1_complex_formation
   YER056C_folding [cell envelope] -> r_1108_1_complex [cytoplasm]

4769. r_1133_1_complex_formation
   YER056C_folding [cell envelope] -> r_1133_1_complex [cytoplasm]

4770. r_1176_1_fwd_complex_formation
   YER056C_folding [cell envelope] -> r_1176_1_fwd_complex [cytoplasm]

4771. r_1176_1_rvs_complex_formation
   YER056C_folding [cell envelope] -> r_1176_1_rvs_complex [cytoplasm]

4772. YER060W_Post_translation_PSTA_sec_BIP_NEFS_complex
   13 H2O [cytoplasm] + 13 ATP [cytoplasm] + YER060W_translocate_3 [cytoplasm] -> 13 H+ [cytoplasm] + 13 phosphate [cytoplasm] + 13 ADP [cytoplasm] + YER060W [endoplasmic reticulum]

4773. YER060W_Survaliancecplx formation of misfoled protein_Yos9p_Hrd1p_Hrd3p
   8 Ubiquitin_for_Transfer [cytoplasm] + YER060W_misf_G5 [endoplasmic reticulum] -> 8 Ubiquitin [cytoplasm] + YER060W_misf_G6 [cytoplasm]

4774. YER060W_COPII_common_ERGLA_Sec12p_Sar1p_Sec23p_Sec24p_Erv29p COPII formation
   YER060W_COP_coated [endoplasmic reticulum] -> YER060W_COP_coated [cytoplasm]

4775. YER060W_COPII_common_ERGLA_Ypt1p_Uso1p_bug1p_Bet3p_Bet5p_Trs20p_Trs23p_Trs31p_Trs33p COPII fusion
   H2O [cytoplasm] + GTP [cytoplasm] + YER060W_COP_coated [cytoplasm] -> H+ [cytoplasm] + phosphate [cytoplasm] + GDP [cytoplasm] + YER060W [Golgi]

4776. YER060W mature LDSV Arf1p Sec3p Sec5p Sec6p Sec8p Sec10p Sec15p Exo70p Exo84p Sec4p Chc1p Clc1p
   H2O [cytoplasm] + GTP [cytoplasm] + YER060W_mature [Golgi] -> H+ [cytoplasm] + phosphate [cytoplasm] + GDP [cytoplasm] + YER060W_folding [cell envelope]

4777. r_1108_2_complex_formation
   YER060W_folding [cell envelope] -> r_1108_2_complex [cytoplasm]

4778. r_1133_2_complex_formation
   YER060W_folding [cell envelope] -> r_1133_2_complex [cytoplasm]

4779. r_1176_2_fwd_complex_formation
   YER060W_folding [cell envelope] -> r_1176_2_fwd_complex [cytoplasm]

4780. r_1176_2_rvs_complex_formation
   YER060W_folding [cell envelope] -> r_1176_2_rvs_complex [cytoplasm]

4781. YER060W_A_Post_translation_PSTA_sec_BIP_NEFS_complex
   13 H2O [cytoplasm] + 13 ATP [cytoplasm] + YER060W_A_translocate_3 [cytoplasm] -> 13 H+ [cytoplasm] + 13 phosphate [cytoplasm] + 13 ADP [cytoplasm] + YER060W_A [endoplasmic reticulum]

4782. YER060W_A_Survaliancecplx formation of misfoled protein_Yos9p_Hrd1p_Hrd3p
   8 Ubiquitin_for_Transfer [cytoplasm] + YER060W_A_misf_G5 [endoplasmic reticulum] -> 8 Ubiquitin [cytoplasm] + YER060W_A_misf_G6 [cytoplasm]

4783. YER060W_A_COPII_common_ERGLA_Sec12p_Sar1p_Sec23p_Sec24p_Erv29p COPII formation
   YER060W_A_COP_coated [endoplasmic reticulum] -> YER060W_A_COP_coated [cytoplasm]

4784. YER060W_A_COPII_common_ERGLA_Ypt1p_Uso1p_bug1p_Bet3p_Bet5p_Trs20p_Trs23p_Trs31p_Trs33p COPII fusion
   H2O [cytoplasm] + GTP [cytoplasm] + YER060W_A_COP_coated [cytoplasm] -> H+ [cytoplasm] + phosphate [cytoplasm] + GDP [cytoplasm] + YER060W_A [Golgi]

4785. YER060W A mature LDSV Arf1p Sec3p Sec5p Sec6p Sec8p Sec10p Sec15p Exo70p Exo84p Sec4p Chc1p Clc1p
   H2O [cytoplasm] + GTP [cytoplasm] + YER060W_A_mature [Golgi] -> H+ [cytoplasm] + phosphate [cytoplasm] + GDP [cytoplasm] + YER060W_A_folding [cell envelope]

4786. r_1108_3_complex_formation
   YER060W_A_folding [cell envelope] -> r_1108_3_complex [cytoplasm]

4787. r_1133_3_complex_formation
   YER060W_A_folding [cell envelope] -> r_1133_3_complex [cytoplasm]

4788. r_1176_3_fwd_complex_formation
   YER060W_A_folding [cell envelope] -> r_1176_3_fwd_complex [cytoplasm]

4789. r_1176_3_rvs_complex_formation
   YER060W_A_folding [cell envelope] -> r_1176_3_rvs_complex [cytoplasm]

4790. Importing YER061C into m
   YER061C_peptide [cytoplasm] -> YER061C_peptide [mitochondrion]

4791. export YER061C subunit from m
   YER061C_subunit [mitochondrion] -> YER061C_subunit [cytoplasm]

4792. Importing YER069W into m
   YER069W_peptide [cytoplasm] -> YER069W_peptide [mitochondrion]

4793. export YER069W subunit from m
   YER069W_subunit [mitochondrion] -> YER069W_subunit [cytoplasm]

4794. YER070W_Post_translation_PSTA_sec_BIP_NEFS_complex
   22 H2O [cytoplasm] + 22 ATP [cytoplasm] + YER070W_translocate_3 [cytoplasm] -> 22 H+ [cytoplasm] + 22 phosphate [cytoplasm] + 22 ADP [cytoplasm] + YER070W [endoplasmic reticulum]

4795. YER070W_DSB_Survaliancecplx formation of misfoled protein_Yos9p_Hrd1p_Hrd3p
   8 Ubiquitin_for_Transfer [cytoplasm] + YER070W_DSB_misf_G5 [endoplasmic reticulum] -> 8 Ubiquitin [cytoplasm] + YER070W_DSB_misf_G6 [cytoplasm]

4796. YER070W_DSB_COPII_common_ERGLA_Sec12p_Sar1p_Sec23p_Sec24p_Erv29p COPII formation
   YER070W_DSB_COP_coated [endoplasmic reticulum] -> YER070W_DSB_COP_coated [cytoplasm]

4797. YER070W_DSB_COPII_common_ERGLA_Ypt1p_Uso1p_bug1p_Bet3p_Bet5p_Trs20p_Trs23p_Trs31p_Trs33p COPII fusion
   H2O [cytoplasm] + GTP [cytoplasm] + YER070W_DSB_COP_coated [cytoplasm] -> H+ [cytoplasm] + phosphate [cytoplasm] + GDP [cytoplasm] + YER070W_DSB [Golgi]

4798. YER070W DSB mature transportFromGolgiToOthercompartment
   YER070W_DSB_mature [Golgi] -> YER070W_folding [cytoplasm]

4799. Importing YER073W into m
   YER073W_peptide [cytoplasm] -> YER073W_peptide [mitochondrion]

4800. export YER073W subunit from m
   YER073W_subunit [mitochondrion] -> YER073W_subunit [cytoplasm]

4801. Importing YER086W into m
   YER086W_peptide [cytoplasm] -> YER086W_peptide [mitochondrion]

4802. export YER086W subunit from m
   YER086W_subunit [mitochondrion] -> YER086W_subunit [cytoplasm]

4803. Importing YER087W into m
   YER087W_peptide [cytoplasm] -> YER087W_peptide [mitochondrion]

4804. export YER087W subunit from m
   YER087W_subunit [mitochondrion] -> YER087W_subunit [cytoplasm]

4805. YER091C_Post_translation_PSTA_sec_BIP_NEFS_complex
   19 H2O [cytoplasm] + 19 ATP [cytoplasm] + YER091C_translocate_3 [cytoplasm] -> 19 H+ [cytoplasm] + 19 phosphate [cytoplasm] + 19 ADP [cytoplasm] + YER091C [endoplasmic reticulum]

4806. YER091C_Survaliancecplx formation of misfoled protein_Yos9p_Hrd1p_Hrd3p
   8 Ubiquitin_for_Transfer [cytoplasm] + YER091C_misf_G5 [endoplasmic reticulum] -> 8 Ubiquitin [cytoplasm] + YER091C_misf_G6 [cytoplasm]

4807. YER091C_COPII_common_ERGLA_Sec12p_Sar1p_Sec23p_Sec24p_Erv29p COPII formation
   YER091C_COP_coated [endoplasmic reticulum] -> YER091C_COP_coated [cytoplasm]

4808. YER091C_COPII_common_ERGLA_Ypt1p_Uso1p_bug1p_Bet3p_Bet5p_Trs20p_Trs23p_Trs31p_Trs33p COPII fusion
   H2O [cytoplasm] + GTP [cytoplasm] + YER091C_COP_coated [cytoplasm] -> H+ [cytoplasm] + phosphate [cytoplasm] + GDP [cytoplasm] + YER091C [Golgi]

4809. YER091C mature LDSV Arf1p Sec3p Sec5p Sec6p Sec8p Sec10p Sec15p Exo70p Exo84p Sec4p Chc1p Clc1p
   H2O [cytoplasm] + GTP [cytoplasm] + YER091C_mature [Golgi] -> H+ [cytoplasm] + phosphate [cytoplasm] + GDP [cytoplasm] + YER091C_folding [cell envelope]

4810. r_0085_complex_formation
   YER091C_folding [cell envelope] -> r_0085_complex [cytoplasm]

4811. r_0727_complex_formation
   YER091C_folding [cell envelope] -> r_0727_complex [cytoplasm]

4812. YER119C Signal peptidase
   H2O [cytoplasm] + YER119C_translocate_3 [cytoplasm] -> YER119C [endoplasmic reticulum] + YER119C_sp [endoplasmic reticulum]

4813. YER119C_export sp to cytosol
   YER119C_sp [endoplasmic reticulum] -> YER119C_sp [cytoplasm]

4814. YER119C_Survaliancecplx formation of misfoled protein_Yos9p_Hrd1p_Hrd3p
   8 Ubiquitin_for_Transfer [cytoplasm] + YER119C_misf_G5 [endoplasmic reticulum] -> 8 Ubiquitin [cytoplasm] + YER119C_misf_G6 [cytoplasm]

4815. YER119C_COPII_common_ERGLA_Sec12p_Sar1p_Sec23p_Sec24p_Erv29p COPII formation
   YER119C_COP_coated [endoplasmic reticulum] -> YER119C_COP_coated [cytoplasm]

4816. YER119C_COPII_common_ERGLA_Ypt1p_Uso1p_bug1p_Bet3p_Bet5p_Trs20p_Trs23p_Trs31p_Trs33p COPII fusion
   H2O [cytoplasm] + GTP [cytoplasm] + YER119C_COP_coated [cytoplasm] -> H+ [cytoplasm] + phosphate [cytoplasm] + GDP [cytoplasm] + YER119C [Golgi]

4817. YER119C_mature_Direct vacuol transit pathway_Apl6p_Aps3p_Apm3p_Apl5p_Vam3p_Clc1p_Chc1p_Arf1p_Swa2p_Vps1p
   4 H2O [cytoplasm] + 4 GTP [cytoplasm] + YER119C_mature [Golgi] -> 4 H+ [cytoplasm] + 4 phosphate [cytoplasm] + 4 GDP [cytoplasm] + YER119C_folding [vacuolar membrane]

4818. r_1189_complex_formation
   YER119C_folding [vacuolar membrane] -> r_1189_complex [cytoplasm]

4819. r_1195_complex_formation
   YER119C_folding [vacuolar membrane] -> r_1195_complex [cytoplasm]

4820. Importing YER141W into m
   YER141W_peptide [cytoplasm] -> YER141W_peptide [mitochondrion]

4821. export YER141W subunit from m
   YER141W_subunit [mitochondrion] -> YER141W_subunit [cytoplasm]

4822. Importing YER152C into n
   YER152C_peptide [cytoplasm] -> YER152C_peptide [nucleus]

4823. export YER152C subunit from n
   YER152C_subunit [nucleus] -> YER152C_subunit [cytoplasm]

4824. Importing YER163C into n
   YER163C_peptide [cytoplasm] -> YER163C_peptide [nucleus]

4825. export YER163C subunit from n
   YER163C_subunit [nucleus] -> YER163C_subunit [cytoplasm]

4826. Importing YER170W into m
   YER170W_peptide [cytoplasm] -> YER170W_peptide [mitochondrion]

4827. export YER170W subunit from m
   YER170W_subunit [mitochondrion] -> YER170W_subunit [cytoplasm]

4828. Importing YER174C into n
   YER174C_peptide [cytoplasm] -> YER174C_peptide [nucleus]

4829. export YER174C subunit from n
   YER174C_subunit [nucleus] -> YER174C_subunit [cytoplasm]

4830. Importing YER178W into m
   YER178W_peptide [cytoplasm] -> YER178W_peptide [mitochondrion]

4831. export YER178W subunit from m
   YER178W_subunit [mitochondrion] -> YER178W_subunit [cytoplasm]

4832. Importing YER183C into m
   YER183C_peptide [cytoplasm] -> YER183C_peptide [mitochondrion]

4833. export YER183C subunit from m
   YER183C_subunit [mitochondrion] -> YER183C_subunit [cytoplasm]

4834. Importing YFL001W into n
   YFL001W_peptide [cytoplasm] -> YFL001W_peptide [nucleus]

4835. export YFL001W subunit from n
   YFL001W_subunit [nucleus] -> YFL001W_subunit [cytoplasm]

4836. YFL011W_Post_translation_PSTA_sec_BIP_NEFS_complex
   14 H2O [cytoplasm] + 14 ATP [cytoplasm] + YFL011W_translocate_3 [cytoplasm] -> 14 H+ [cytoplasm] + 14 phosphate [cytoplasm] + 14 ADP [cytoplasm] + YFL011W [endoplasmic reticulum]

4837. YFL011W_M9_Survaliancecplx formation of misfoled protein_Yos9p_Hrd1p_Hrd3p
   8 Ubiquitin_for_Transfer [cytoplasm] + YFL011W_M9_misf_G5 [endoplasmic reticulum] -> 8 Ubiquitin [cytoplasm] + YFL011W_M9_misf_G6 [cytoplasm]

4838. YFL011W M9 ERAD sec Dsk2p Rad23p Png1p Uba1p complex
   YFL011W_M9_misf_G6 [cytoplasm] -> 2 N-acetyl-alpha-D-glucosamine 1-phosphate [cytoplasm] + 7 D-mannose [endoplasmic reticulum] + YFL011W_misfolding [cytoplasm]

4839. YFL011W_M8_COPII_common_ERGLA_Sec12p_Sar1p_Sec23p_Sec24p_Erv29p COPII formation
   YFL011W_M8_COP_coated [endoplasmic reticulum] -> YFL011W_M8_COP_coated [cytoplasm]

4840. YFL011W_M8_COPII_common_ERGLA_Ypt1p_Uso1p_bug1p_Bet3p_Bet5p_Trs20p_Trs23p_Trs31p_Trs33p COPII fusion
   H2O [cytoplasm] + GTP [cytoplasm] + YFL011W_M8_COP_coated [cytoplasm] -> H+ [cytoplasm] + phosphate [cytoplasm] + GDP [cytoplasm] + YFL011W_M8 [Golgi]

4841. YFL011W M8 GNG G4 mature LDSV Arf1p Sec3p Sec5p Sec6p Sec8p Sec10p Sec15p Exo70p Exo84p Sec4p Chc1p Clc1p
   H2O [cytoplasm] + GTP [cytoplasm] + YFL011W_M8_GNG_G4_mature [Golgi] -> H+ [cytoplasm] + phosphate [cytoplasm] + GDP [cytoplasm] + YFL011W_folding [cell envelope]

4842. r_1134_6_complex_formation
   YFL011W_folding [cell envelope] -> r_1134_6_complex [cytoplasm]

4843. r_1135_2_complex_formation
   YFL011W_folding [cell envelope] -> r_1135_2_complex [cytoplasm]

4844. r_1139_6_complex_formation
   YFL011W_folding [cell envelope] -> r_1139_6_complex [cytoplasm]

4845. r_1166_8_complex_formation
   YFL011W_folding [cell envelope] -> r_1166_8_complex [cytoplasm]

4846. r_1910_6_fwd_complex_formation
   YFL011W_folding [cell envelope] -> r_1910_6_fwd_complex [cytoplasm]

4847. r_1910_6_rvs_complex_formation
   YFL011W_folding [cell envelope] -> r_1910_6_rvs_complex [cytoplasm]

4848. r_4395_6_fwd_complex_formation
   YFL011W_folding [cell envelope] -> r_4395_6_fwd_complex [cytoplasm]

4849. r_4395_6_rvs_complex_formation
   YFL011W_folding [cell envelope] -> r_4395_6_rvs_complex [cytoplasm]

4850. Importing YFL017C into n
   YFL017C_peptide [cytoplasm] -> YFL017C_peptide [nucleus]

4851. export YFL017C subunit from n
   YFL017C_subunit [nucleus] -> YFL017C_subunit [cytoplasm]

4852. YFL018C_Post_translation_PSTA_sec_BIP_NEFS_complex
   13 H2O [cytoplasm] + 13 ATP [cytoplasm] + YFL018C_translocate_3 [cytoplasm] -> 13 H+ [cytoplasm] + 13 phosphate [cytoplasm] + 13 ADP [cytoplasm] + YFL018C [endoplasmic reticulum]

4853. YFL018C_DSB_Survaliancecplx formation of misfoled protein_Yos9p_Hrd1p_Hrd3p
   8 Ubiquitin_for_Transfer [cytoplasm] + YFL018C_DSB_misf_G5 [endoplasmic reticulum] -> 8 Ubiquitin [cytoplasm] + YFL018C_DSB_misf_G6 [cytoplasm]

4854. YFL018C_DSB_COPII_common_ERGLA_Sec12p_Sar1p_Sec23p_Sec24p_Erv29p COPII formation
   YFL018C_DSB_COP_coated [endoplasmic reticulum] -> YFL018C_DSB_COP_coated [cytoplasm]

4855. YFL018C_DSB_COPII_common_ERGLA_Ypt1p_Uso1p_bug1p_Bet3p_Bet5p_Trs20p_Trs23p_Trs31p_Trs33p COPII fusion
   H2O [cytoplasm] + GTP [cytoplasm] + YFL018C_DSB_COP_coated [cytoplasm] -> H+ [cytoplasm] + phosphate [cytoplasm] + GDP [cytoplasm] + YFL018C_DSB [Golgi]

4856. YFL018C DSB mature transportFromGolgiToOthercompartment
   YFL018C_DSB_mature [Golgi] -> YFL018C_folding [mitochondrion]

4857. r_0501_complex_formation
   YFL018C_folding [mitochondrion] + YAL044C_folding [mitochondrion] + YDR019C_folding [mitochondrion] + YMR189W_folding [mitochondrion] -> r_0501_complex [cytoplasm]

4858. r_0504_complex_formation
   YFL018C_folding [mitochondrion] + YAL044C_folding [mitochondrion] + YDR019C_folding [mitochondrion] + YMR189W_folding [mitochondrion] -> r_0504_complex [cytoplasm]

4859. r_0505_1_complex_formation
   YFL018C_folding [mitochondrion] + YAL044C_folding [mitochondrion] + YDR019C_folding [mitochondrion] + YMR189W_folding [mitochondrion] -> r_0505_1_complex [cytoplasm]

4860. r_0505_2_complex_formation
   YFL018C_folding [mitochondrion] + YDR148C_folding [mitochondrion] + YIL125W_folding [mitochondrion] -> r_0505_2_complex [cytoplasm]

4861. r_0506_complex_formation
   YFL018C_folding [mitochondrion] + YAL044C_folding [mitochondrion] + YDR019C_folding [mitochondrion] + YMR189W_folding [mitochondrion] -> r_0506_complex [cytoplasm]

4862. r_0507_complex_formation
   YFL018C_folding [mitochondrion] + YAL044C_folding [mitochondrion] + YDR019C_folding [mitochondrion] + YMR189W_folding [mitochondrion] -> r_0507_complex [cytoplasm]

4863. r_0508_complex_formation
   YFL018C_folding [mitochondrion] + YAL044C_folding [mitochondrion] + YDR019C_folding [mitochondrion] + YMR189W_folding [mitochondrion] -> r_0508_complex [cytoplasm]

4864. r_0509_complex_formation
   YFL018C_folding [mitochondrion] + YAL044C_folding [mitochondrion] + YDR019C_folding [mitochondrion] + YMR189W_folding [mitochondrion] -> r_0509_complex [cytoplasm]

4865. r_0831_complex_formation
   YFL018C_folding [mitochondrion] + YDR148C_folding [mitochondrion] + YIL125W_folding [mitochondrion] -> r_0831_complex [cytoplasm]

4866. r_0832_complex_formation
   YFL018C_folding [mitochondrion] + YDR148C_folding [mitochondrion] + YIL125W_folding [mitochondrion] -> r_0832_complex [cytoplasm]

4867. r_0961_complex_formation
   12 YFL018C_folding [mitochondrion] + 24 YBR221C_folding [mitochondrion] + 24 YER178W_folding [mitochondrion] + 12 YGR193C_folding [mitochondrion] + 60 YNL071W_folding [mitochondrion] -> r_0961_complex [cytoplasm]

4868. r_1030_complex_formation
   YFL018C_folding [mitochondrion] + YAL044C_folding [mitochondrion] + YDR019C_folding [mitochondrion] + YMR189W_folding [mitochondrion] -> r_1030_complex [cytoplasm]

4869. Importing YFL030W into m
   YFL030W_peptide [cytoplasm] -> YFL030W_peptide [mitochondrion]

4870. export YFL030W subunit from m
   YFL030W_subunit [mitochondrion] -> YFL030W_subunit [cytoplasm]